SRR9275330.asm1 (Gibbons-Lab/2021_microbiome_course_data): PEP-dependent transporter
Organism: an organism or community that the file does not name
3 reactions and 2 genes.
The model file names no subsystems; reactions are grouped by the subsystem or pathway that their identifiers have in BiGG, VMH, KEGG or MetaCyc, so a group may be only a fragment of its pathway.

1. FUCpts
   L-fuculose [extracellular space] + Phosphoenolpyruvate [cytosol] => L-Fuculose 1-phosphate [cytosol] + Pyruvate [cytosol]

2. GLCADpts
   Alpha D-glucose [extracellular space] + Phosphoenolpyruvate [cytosol] => Alpha-D-glucose 6 phosphate [cytosol] + Pyruvate [cytosol]
   Genes: k141_36_118

3. D-sorbitol transport via PEP:Pyr PTS
   Phosphoenolpyruvate [cytosol] + D-Sorbitol [extracellular space] => Pyruvate [cytosol] + D-Sorbitol 6-phosphate [cytosol]
   Genes: k141_30_160

Genes: k141_36_118, k141_30_160